One subsystem of Path2Models BMID000000140816, a genome-scale metabolic model of Bifidobacterium longum subsp. longum (strain ATCC 15707 / DSM 20219 / JCM 1217 / NCTC 11818 / E194b): 26 reactions and 25 genes.
The model assigns no subsystems; reactions are grouped by the KEGG pathway of their KEGG reaction, so a group may be only a fragment of its pathway. Arrows are two-way because the pipeline did not curate directions.

1. alpha-D-Glucose 6-phosphate ketol-isomerase, EC 5.3.1.9
   beta-D-fructofuranose 6-phosphate(2-) <=> alpha-D-glucose 6-phosphate(2-)  (intracellular)
   Genes: pgi [BLLJ_0335]
   KEGG R02740

2. alpha-D-Glucose 1-phosphate 1,6-phosphomutase, EC 5.4.2.10, 5.4.2.2, 5.4.2.5, 5.4.2.6, 5.4.2.8
   alpha-D-glucose 6-phosphate(2-) <=> alpha-D-glucose 1-phosphate(2-)  (intracellular)
   Genes: pgm [BLLJ_1633]
   KEGG R00959

3. UTP:alpha-D-glucose-1-phosphate uridylyltransferase, EC 2.7.7.9
   H(+) + diphosphate(3-) + UDP-D-glucose(2-) <=> H(+) + UTP (3-) + alpha-D-glucose 1-phosphate(2-)  (intracellular)
   Genes: BLLJ_RS05525 [BLLJ_1074]
   KEGG R00289

4. ATP:alpha-D-glucose-1-phosphate adenylyltransferase, EC 2.7.7.27
   H(+) + ATP + alpha-D-glucose 1-phosphate(2-) <=> diphosphate(3-) + ADP-D-glucose  (intracellular)
   Genes: glgC [BLLJ_0755]
   KEGG R00948

5. ADP-glucose:1,4-alpha-D-glucan 4-alpha-D-glucosyltransferase, EC 2.4.1.21
   linear maltodextrin + ADP <=> ADP-D-glucose + linear maltodextrin  (intracellular)
   Genes: glgA [BLLJ_0790]
   KEGG R02421, R06049

6. 1,4-alpha-D-Glucan:1,4-alpha-D-glucan 6-alpha-D-(1,4-alpha-D-glucano)-transferase, EC 2.4.1.18
   linear maltodextrin <=> starch  (intracellular)
   Genes: glgB [BLLJ_0622]
   KEGG R02110, R06186

7. 1,4-alpha-D-Glucan glucanohydrolase, EC 3.2.1.1
   starch <=> starch + H2O  (intracellular)
   Genes: BLLJ_RS00600 [BLLJ_0116]
   KEGG R02108, R06209

8. 1,4-alpha-D-Glucan:orthophosphate alpha-D-glucosyltransferase, EC 2.4.1.1
   linear maltodextrin + alpha-D-glucose 1-phosphate(2-) <=> starch + phosphate  (intracellular)
   Genes: BLLJ_RS00255 [BLLJ_0050]
   KEGG R02111, R06185

9. 1,4-alpha-D-Glucan glucohydrolase, EC 3.2.1.10, 3.2.1.3
   starch + H2O <=> starch + alpha-D-glucose  (intracellular)
   Genes: BLLJ_RS09685 [BLLJ_1871]
   KEGG R01790, R01791

10. R09995
   alpha,alpha-trehalose <=> starch  (intracellular)
   Genes: glgX [BLLJ_0639] or glgX [BLLJ_1686]
   KEGG R09995

11. ATP:alpha-D-glucose 6-phosphotransferase, EC 2.7.1.1, 2.7.1.2
   H(+) + alpha-D-glucose 6-phosphate(2-) + ADP <=> ATP + alpha-D-glucose  (intracellular)
   Genes: BLLJ_RS08100 [BLLJ_1572] or ppgK [BLLJ_1402]
   KEGG R01786

12. sucrose alpha-glucohydrolase, EC 3.2.1.20, 3.2.1.21, 3.2.1.22, 3.2.1.26, 3.2.1.48
   sucrose + H2O <=> beta-D-fructofuranose + alpha-D-glucose  (intracellular)
   Genes: BLLJ_RS00580 [BLLJ_0112] or BLLJ_RS09695 [BLLJ_1873] or BLLJ_RS06925 [BLLJ_1341]
   KEGG R00802, R06088

13. D-Glucoside glucohydrolase, EC 3.2.1.21
   H2O + D-glucoside <=> a primary alcohol + alpha-D-glucose  (intracellular)
   Genes: BLLJ_RS07720 [BLLJ_1497] or BLLJ_RS07745 [BLLJ_1502] or BLLJ_RS09895 [BLLJ_1912]
   KEGG R03527

14. beta-D-glucuronoside glucuronosohydrolase, EC 3.2.1.31
   acceptor beta-D-glucuronoside + H2O <=> D-glucopyranuronate + a primary alcohol  (intracellular)
   Genes: BLLJ_RS02730 [BLLJ_0536]
   KEGG R01478

15. maltose glucohydrolase, EC 3.2.1.20
   maltose + H2O <=> 2 alpha-D-glucose  (intracellular)
   Genes: BLLJ_RS00580 [BLLJ_0112] or BLLJ_RS09695 [BLLJ_1873] or malQ [BLLJ_0114] or malQ [BLLJ_1689]
   KEGG R00028, R06084

16. Isomaltose 6-alpha-D-glucanohydrolase, EC 3.2.1.10, 3.2.1.21
   H2O + isomaltose <=> D-glucopyranose + alpha-D-glucose  (intracellular)
   Genes: BLLJ_RS09685 [BLLJ_1871]
   KEGG R01718

17. alpha-D-Glucose 6-phosphate phosphohydrolase, EC 3.1.3.9
   H2O + alpha-D-glucose 6-phosphate(2-) <=> phosphate + alpha-D-glucose  (intracellular)
   Genes: ppgK [BLLJ_1402] or BLLJ_RS08100 [BLLJ_1572]
   KEGG R01788

18. 1,4-alpha-D-Glucan:1,4-alpha-D-glucan 4-alpha-D-glycosyltransferase, EC 2.4.1.25
   maltose <=> D-glucopyranose + linear maltodextrin  (intracellular)
   Genes: malQ [BLLJ_0114] or malQ [BLLJ_1689] or BLLJ_RS00580 [BLLJ_0112] or BLLJ_RS09695 [BLLJ_1873]
   KEGG R05196, R06069

19. Sucrose:1,4-alpha-D-glucan 4-alpha-D-glucosyltransferase, EC 2.4.1.4
   sucrose + linear maltodextrin <=> beta-D-fructofuranose + linear maltodextrin  (intracellular)
   Genes: BLLJ_RS08920 [BLLJ_1727]
   KEGG R01823, R06052

20. alpha-maltose 1-phosphate:(1->4)-alpha-D-glucan 4-alpha-D-maltosyltransferase, EC 2.4.99.16
   linear maltodextrin + phosphate <=> alpha-maltose 1-phosphate + linear maltodextrin  (intracellular)
   Genes: BLLJ_RS01270 [BLLJ_0247]
   KEGG R09994

21. ATP:D-fructose 6-phosphotransferase, EC 2.7.1.1, 2.7.1.4
   H(+) + ADP + beta-D-fructofuranose 6-phosphate(2-) <=> beta-D-fructofuranose + ATP  (intracellular)
   Genes: BLLJ_RS06510 [BLLJ_1264]
   KEGG R00760, R00867

22. Sucrose 6-phosphate fructohydrolase, EC 3.2.1.26, 3.2.1.-
   H2O + Sucrose 6-phosphate <=> beta-D-fructofuranose + alpha-D-glucose 6-phosphate(2-)  (intracellular)
   Genes: BLLJ_RS06925 [BLLJ_1341]
   KEGG R03921

23. sucrose:phosphate alpha-D-glucosyltransferase, EC 2.4.1.7
   sucrose + phosphate <=> beta-D-fructofuranose + alpha-D-glucose 1-phosphate(2-)  (intracellular)
   Genes: gtfA [BLLJ_0106]
   KEGG R00803, R06034

24. Pectin pectylhydrolase, EC 3.1.1.11
   H2O + a pectin <=> methanol + Pectate  (intracellular)
   Genes: BLLJ_RS00045 [BLLJ_0009]
   KEGG R02362, R06250

25. cellobiose glucohydrolase, EC 3.2.1.21
   H2O + cellobiose <=> 2 beta-D-glucose  (intracellular)
   Genes: BLLJ_RS07720 [BLLJ_1497] or BLLJ_RS07745 [BLLJ_1502] or BLLJ_RS09895 [BLLJ_1912]
   KEGG R00026

26. 1,4-beta-D-Glucan glucohydrolase, EC 3.2.1.21
   H2O + Cellulose <=> beta-D-glucose + Cellulose  (intracellular)
   Genes: BLLJ_RS07720 [BLLJ_1497] or BLLJ_RS07745 [BLLJ_1502] or BLLJ_RS09895 [BLLJ_1912]
   KEGG R02887, R06077

Subsystem: Starch and sucrose metabolism